Pyrimidine catabolism in Streptococcus oralis SK610
Subsystem of AGORA2 Streptococcus oralis SK610, a genome-scale metabolic model of Streptococcus oralis SK610, version 2.01. It holds 16 reactions and 18 genes.

1. ATP:2-deoxy-5-hydroxymethylcytidine-5-diphosphate phosphotransferase
   2-Deoxy-5-hydroxymethylcytidine-5-diphosphate + ATP <=> 2-Deoxy-5-hydroxymethylcytidine-5-triphosphate + ADP  (cytosol)
   Genes: WP_000438280.1

2. dCMP deaminase irreversible
   dCMP + H2O + H+ => dUMP + Ammonium  (cytosol)
   Genes: HMPREF1115_RS10530

3. 5-Nucleotidase (dUMP), EC 3.1.3.5, 3.1.3.89
   dUMP + H2O => Deoxyuridine + phosphate  (cytosol)
   Genes: HMPREF1115_RS04635

4. dCTP aminohydrolase (dUMP-forming)
   dCTP + 2 H2O => dUMP + Ammonium + Diphosphate  (cytosol)
   Genes: WP_000246096.1 or HMPREF1115_RS05660 or WP_000382003.1

5. NAD dependent dihydoorotic acid dehydrogenase
   (S)-dihydroorotate + NAD+ => H+ + NADH + Orotate  (cytosol)
   Genes: 1095741.3.1133_10.peg

6. DUTP Diphosphatase, EC 3.6.1.-, 3.6.1.23, 3.6.1.9
   dUTP + H2O => dUMP + H+ + Diphosphate  (cytosol)
   Genes: (WP_000701996.1 or HMPREF1115_RS06475) or (WP_000273567.1 or HMPREF1115_RS09665)

7. 5-Nucleotidase (UMP), EC 3.1.3.5
   H2O + UMP => phosphate + Uridine  (cytosol)
   Genes: HMPREF1115_RS04635

8. Pyrimidine-Nucleoside Phosphorylase (Uracil), EC 2.4.2.2, 2.4.2.3
   phosphate + Uridine <=> alpha-D-Ribose 1-phosphate + uracil  (cytosol)
   Genes: (WP_001202931.1 or HMPREF1115_RS05670) or (HMPREF1115_RS06750 or HMPREF1115_RS10800)

9. pyrimidine nucleoside phosphorylase cytosine, EC 2.4.2.2
   cytosine + alpha-D-Ribose 1-phosphate <=> Cytidine + phosphate  (cytosol)
   Genes: HMPREF1115_RS05670 or WP_001202931.1

10. Cytidine Deaminase, EC 3.5.4.5
   Cytidine + H2O + H+ => Ammonium + Uridine  (cytosol)
   Genes: (WP_000382003.1 or WP_000246096.1 or HMPREF1115_RS05660) or HMPREF1115_RS10395

11. 5-Nucleotidase (dCMP), EC 3.1.3.5, 3.1.3.89
   dCMP + H2O => Deoxycytidine + phosphate  (cytosol)
   Genes: HMPREF1115_RS04635

12. Deoxycytidine Deaminase, EC 3.5.4.5
   Deoxycytidine + H2O + H+ => Deoxyuridine + Ammonium  (cytosol)
   Genes: (HMPREF1115_RS05660 or WP_000246096.1 or WP_000382003.1) or HMPREF1115_RS10395

13. 5-Nucleotidase (CMP), EC 3.1.3.5, 3.1.3.91
   CMP + H2O => Cytidine + phosphate  (cytosol)
   Genes: HMPREF1115_RS04635

14. 5-Nucleotidase (dTMP), EC 3.1.3.35, 3.1.3.5, 3.1.3.89
   dTMP + H2O => phosphate + Thymidine  (cytosol)
   Genes: HMPREF1115_RS04635

15. 5, 6-Dihydrouracil:NAD+ Oxidoreductase, EC 1.3.1.1
   5,6-dihydrouracil + NAD+ => H+ + NADH + uracil  (cytosol)
   Genes: HMPREF1115_RS05965 or WP_001140855.1

16. 5, 6-Dihydrothymine:NAD+ Oxidoreductase, EC 1.3.1.1
   H+ + NADH + Thymine => 5,6-dihydrothymine + NAD+  (cytosol)
   Genes: HMPREF1115_RS05965 or WP_001140855.1

Genes: WP_000438280.1, WP_000382003.1, WP_000246096.1, HMPREF1115_RS05660, HMPREF1115_RS10395, HMPREF1115_RS10530, 1095741.3.1133_10.peg, WP_000701996.1, HMPREF1115_RS06475, WP_000273567.1, HMPREF1115_RS09665, HMPREF1115_RS04635, HMPREF1115_RS05670, WP_001202931.1, HMPREF1115_RS06750, HMPREF1115_RS10800, HMPREF1115_RS05965, WP_001140855.1